Pathway: Biosynthesis of secondary metabolites - Paracoccidioides brasiliensis (part 3 of 3)
KEGG pathway pbn01110
Organism: Paracoccidioides brasiliensis (Eukaryotes > Fungi > Ascomycetes > Eurotiomycetes)
Projected from a reference pathway through KEGG orthologs, so not all of it need apply to this organism.

## Further reactions
- sn-Glycerol 3-phosphate <=> Glycerone phosphate. sn-Glycerol 3-phosphate + FAD <=> Glycerone phosphate + FADH2 (R00848, EC 1.1.5.3). Catalysed by glycerol-3-phosphate dehydrogenase: PADG_02367, PADG_12033.
- sn-Glycerol 3-phosphate <=> 1-Acyl-sn-glycerol 3-phosphate. sn-Glycerol 3-phosphate + Acyl-CoA <=> 1-Acyl-sn-glycerol 3-phosphate + CoA (R00851, EC 2.3.1.15). Catalysed by glycerol-3-phosphate O-acyltransferase / dihydroxyacetone phosphate acyltransferase: PADG_00837, PADG_01722.
- D-Ribulose 5-phosphate <=> D-Xylulose 5-phosphate (R01529, EC 5.1.3.1). Catalysed by ribulose-phosphate 3-epimerase: PADG_00141.
- 4-Hydroxy-3-polyprenylbenzoate <=> 3,4-Dihydroxy-5-polyprenylbenzoate. 4-Hydroxy-3-polyprenylbenzoate + 2 Reduced [2Fe-2S] ferredoxin + Oxygen + 2 H+ <=> 3,4-Dihydroxy-5-polyprenylbenzoate + 2 Oxidized [2Fe-2S] ferredoxin + H2O (R08770, EC 1.14.15.45). Catalysed by 4-hydroxy-3-polyprenylbenzoate 5-hydroxylase / 2-methoxy-6-polyprenylphenol 4-hydroxylase: PADG_01557.
- 3,4-Dihydroxy-5-polyprenylbenzoate <=> 3-Methoxy-4-hydroxy-5-polyprenylbenzoate. 3,4-Dihydroxy-5-polyprenylbenzoate + S-Adenosyl-L-methionine <=> 3-Methoxy-4-hydroxy-5-polyprenylbenzoate + S-Adenosyl-L-homocysteine (R08771, EC 2.1.1.114). Catalysed by polyprenyldihydroxybenzoate methyltransferase / 3-demethylubiquinol 3-O-methyltransferase: PADG_01600.
- 3-Methoxy-4-hydroxy-5-polyprenylbenzoate <=> 2-Polyprenyl-6-methoxyphenol. 3-Methoxy-4-hydroxy-5-polyprenylbenzoate <=> 2-Polyprenyl-6-methoxyphenol + CO2 (R08772, EC 4.1.1.130). Catalysed by 4-hydroxy-3-methoxy-5-polyprenylbenzoate decarboxylase: PADG_06088.
- 2-Polyprenyl-6-methoxyphenol <=> 2-Polyprenyl-6-methoxy-1,4-benzoquinone. 2-Polyprenyl-6-methoxyphenol + Oxygen <=> 2-Polyprenyl-6-methoxy-1,4-benzoquinone + H2O (R08773, EC 1.14.13.-). Catalysed by 4-hydroxy-3-polyprenylbenzoate 5-hydroxylase / 2-methoxy-6-polyprenylphenol 4-hydroxylase: PADG_01557.
- 2-Polyprenyl-6-methoxy-1,4-benzoquinone <=> 2-Polyprenyl-3-methyl-6-methoxy-1,4-benzoquinone. 2-Polyprenyl-6-methoxy-1,4-benzoquinone + S-Adenosyl-L-methionine <=> 2-Polyprenyl-3-methyl-6-methoxy-1,4-benzoquinone + S-Adenosyl-L-homocysteine (R08774). Catalysed by 2-methoxy-6-polyprenyl-1,4-benzoquinol methylase: PADG_08642.
- 2-Polyprenyl-3-methyl-6-methoxy-1,4-benzoquinone <=> 2-Polyprenyl-3-methyl-5-hydroxy-6-methoxy-1,4-benzoquinone. 2-Polyprenyl-3-methyl-6-methoxy-1,4-benzoquinone + Reduced acceptor + Oxygen <=> 2-Polyprenyl-3-methyl-5-hydroxy-6-methoxy-1,4-benzoquinone + Acceptor + H2O (R08775, EC 1.14.13.-). Catalysed by 3-demethoxyubiquinol 3-hydroxylase: PADG_06476.
- 2-Polyprenyl-3-methyl-5-hydroxy-6-methoxy-1,4-benzoquinone <=> Ubiquinone. 2-Polyprenyl-3-methyl-5-hydroxy-6-methoxy-1,4-benzoquinone + S-Adenosyl-L-methionine <=> Ubiquinone + S-Adenosyl-L-homocysteine (R08781, EC 2.1.1.64). Catalysed by polyprenyldihydroxybenzoate methyltransferase / 3-demethylubiquinol 3-O-methyltransferase: PADG_01600.
- D-Fructose 6-phosphate <=> D-Fructose 1,6-bisphosphate. ATP + D-Fructose 6-phosphate <=> ADP + D-Fructose 1,6-bisphosphate (R00756, EC 2.7.1.11). Catalysed by 6-phosphofructokinase 1: PADG_00192.
- D-Fructose 1,6-bisphosphate <=> Glycerone phosphate + D-Glyceraldehyde 3-phosphate (R01068, EC 4.1.2.13). Catalysed by fructose-bisphosphate aldolase, class II: PADG_00668, PADG_08012.
- D-Glyceraldehyde 3-phosphate <=> Glycerone phosphate (R01015, EC 5.3.1.1). Catalysed by triosephosphate isomerase (TIM): PADG_01361, PADG_06906.
- D-Glyceraldehyde 3-phosphate <=> 3-Phospho-D-glyceroyl phosphate. D-Glyceraldehyde 3-phosphate + Orthophosphate + NAD+ <=> 3-Phospho-D-glyceroyl phosphate + NADH + H+ (R01061, EC 1.2.1.12). Catalysed by glyceraldehyde 3-phosphate dehydrogenase (phosphorylating): PADG_02411.
- D-Glyceraldehyde 3-phosphate + D-Fructose 6-phosphate <=> D-Erythrose 4-phosphate + D-Xylulose 5-phosphate. D-Fructose 6-phosphate + D-Glyceraldehyde 3-phosphate <=> D-Erythrose 4-phosphate + D-Xylulose 5-phosphate (R01067, EC 2.2.1.1). Catalysed by transketolase: PADG_04604.
- D-Glyceraldehyde 3-phosphate + Sedoheptulose 7-phosphate <=> D-Xylulose 5-phosphate + D-Ribose 5-phosphate. Sedoheptulose 7-phosphate + D-Glyceraldehyde 3-phosphate <=> D-Ribose 5-phosphate + D-Xylulose 5-phosphate (R01641, EC 2.2.1.1). Catalysed by transketolase: PADG_04604.
- D-Ribose 5-phosphate <=> 5-Phospho-alpha-D-ribose 1-diphosphate. ATP + D-Ribose 5-phosphate <=> AMP + 5-Phospho-alpha-D-ribose 1-diphosphate (R01049, EC 2.7.6.1). Catalysed by ribose-phosphate pyrophosphokinase: PADG_00780, PADG_07217, PADG_11296.
- D-Ribose 5-phosphate <=> D-Ribulose 5-phosphate (R01056, EC 5.3.1.6). Catalysed by ribose 5-phosphate isomerase A: PADG_04989; ribose 5-phosphate isomerase B: PADG_01360.
- D-Glyceraldehyde 3-phosphate + Sedoheptulose 7-phosphate <=> D-Erythrose 4-phosphate + D-Fructose 6-phosphate. Sedoheptulose 7-phosphate + D-Glyceraldehyde 3-phosphate <=> D-Erythrose 4-phosphate + D-Fructose 6-phosphate (R08575, EC 2.2.1.2). Catalysed by transaldolase: PADG_07420.
- D-Fructose 6-phosphate <=> D-Fructose 1,6-bisphosphate. D-Fructose 1,6-bisphosphate + H2O <=> D-Fructose 6-phosphate + Orthophosphate (R00762, EC 3.1.3.11). Catalysed by fructose-1,6-bisphosphatase I: PADG_01706.
- L-2-Aminoadipate <=> 2-Oxoadipate. L-2-Aminoadipate + 2-Oxoglutarate <=> 2-Oxoadipate + L-Glutamate (R01939, EC 2.6.1.39). Catalysed by aromatic amino acid aminotransferase I / 2-aminoadipate transaminase: PADG_07646.
- 2-Oxoadipate <=> Glutaryl-CoA. 2-Oxoadipate + CoA + NAD+ <=> Glutaryl-CoA + CO2 + NADH + H+ (R01933, EC 1.2.1.-). Catalysed by dihydrolipoyl dehydrogenase: PADG_06494; 2-oxoglutarate dehydrogenase E2 component (dihydrolipoamide succinyltransferase): PADG_05904.
- Glutaryl-CoA <=> Crotonoyl-CoA. Glutaryl-CoA + Electron-transferring flavoprotein <=> Crotonoyl-CoA + Reduced electron-transferring flavoprotein + CO2 (R02488, EC 1.3.8.6). Catalysed by glutaryl-CoA dehydrogenase: PADG_12025.
- L-2-Aminoadipate <=> L-2-Aminoadipate adenylate. L-2-Aminoadipate + ATP <=> L-2-Aminoadipate adenylate + Diphosphate (R03098, EC 1.2.1.95). Catalysed by L-2-aminoadipate reductase: PADG_08092.
- L-2-Aminoadipate adenylate <=> alpha-Aminoadipoyl-S-acyl enzyme. L-2-Aminoadipate adenylate + Holo-Lys2 <=> alpha-Aminoadipoyl-S-acyl enzyme + AMP (R04863, EC 1.2.1.95). Catalysed by L-2-aminoadipate reductase: PADG_08092.
- alpha-Aminoadipoyl-S-acyl enzyme <=> L-2-Aminoadipate 6-semialdehyde. alpha-Aminoadipoyl-S-acyl enzyme + NADPH + H+ <=> L-2-Aminoadipate 6-semialdehyde + Holo-Lys2 + NADP+ (R04390, EC 1.2.1.95). Catalysed by L-2-aminoadipate reductase: PADG_08092.
- N6-(L-1,3-Dicarboxypropyl)-L-lysine <=> L-Lysine. N6-(L-1,3-Dicarboxypropyl)-L-lysine + NAD+ + H2O <=> L-Lysine + 2-Oxoglutarate + NADH + H+ (R00715, EC 1.5.1.7). Catalysed by saccharopine dehydrogenase (NAD+, L-lysine forming): PADG_06144.
- L-2-Aminoadipate 6-semialdehyde <=> N6-(L-1,3-Dicarboxypropyl)-L-lysine. N6-(L-1,3-Dicarboxypropyl)-L-lysine + NADP+ + H2O <=> L-Glutamate + L-2-Aminoadipate 6-semialdehyde + NADPH + H+ (R02315, EC 1.5.1.10). Catalysed by saccharopine dehydrogenase (NADP+, L-glutamate forming): PADG_01718.
- Cephalosporin C <=> (7R)-7-(5-Carboxy-5-oxopentanoyl)aminocephalosporinate. Cephalosporin C + H2O + Oxygen <=> (7R)-7-(5-Carboxy-5-oxopentanoyl)aminocephalosporinate + Ammonia + Hydrogen peroxide (R07400, EC 1.4.3.3). Catalysed by D-amino-acid oxidase: PADG_05502.
- S-Adenosyl-L-methionine <=> S-Adenosylmethioninamine. S-Adenosyl-L-methionine + H+ <=> S-Adenosylmethioninamine + CO2 (R00178, EC 4.1.1.50). Catalysed by S-adenosylmethionine decarboxylase: PADG_07511.
- L-Arginine <=> Urea + L-Ornithine. L-Arginine + H2O <=> L-Ornithine + Urea (R00551, EC 3.5.3.1). Catalysed by arginase: PADG_00637.
- Urea <=> Urea-1-carboxylate. ATP + Urea + HCO3- <=> ADP + Orthophosphate + Urea-1-carboxylate (R00774, EC 6.3.4.6). Catalysed by urea/guanidine carboxylase: PADG_00734.
- Prephenate <=> 3-(4-Hydroxyphenyl)pyruvate. Prephenate + NADP+ <=> 3-(4-Hydroxyphenyl)pyruvate + CO2 + NADPH + H+ (R01730, EC 1.3.1.13). Catalysed by prephenate dehydrogenase (NADP+): PADG_00336.
- Isocitrate <=> 2-Oxoglutarate. Isocitrate + NAD+ <=> 2-Oxoglutarate + CO2 + NADH + H+ (R00709, EC 1.1.1.41). Catalysed by isocitrate dehydrogenase (NAD+): PADG_02805, PADG_03977.
- Isocitrate <=> Oxalosuccinate. Isocitrate + NADP+ <=> Oxalosuccinate + NADPH + H+ (R01899, EC 1.1.1.42). Catalysed by isocitrate dehydrogenase: PADG_04249.
- Oxalosuccinate <=> 2-Oxoglutarate. Oxalosuccinate <=> 2-Oxoglutarate + CO2 (R00268, EC 1.1.1.42). Catalysed by isocitrate dehydrogenase: PADG_04249.
- (S)-Malate <=> Fumarate. (S)-Malate <=> Fumarate + H2O (R01082, EC 4.2.1.2). Catalysed by fumarate hydratase, class II: PADG_08119.
- D-Glucose 1-phosphate <=> ADP-glucose. ADP-glucose + H2O <=> AMP + D-Glucose 1-phosphate (R00951, EC 3.6.1.21). Catalysed by ADP-sugar diphosphatase: PADG_02184.
- D-Glucose 1-phosphate <=> alpha-D-Glucose 6-phosphate (R00959, EC 5.4.2.2). Catalysed by phosphoglucomutase: PADG_06493, PADG_11132.
- alpha-D-Glucose 6-phosphate <=> beta-D-Glucose 6-phosphate (R02739, EC 5.1.3.15, 5.3.1.9). Catalysed by glucose-6-phosphate 1-epimerase: PADG_03118; glucose-6-phosphate isomerase: PADG_00451.
- beta-D-Glucose 6-phosphate <=> D-Glucono-1,5-lactone 6-phosphate. beta-D-Glucose 6-phosphate + NADP+ <=> D-Glucono-1,5-lactone 6-phosphate + NADPH + H+ (R02736, EC 1.1.1.363, 1.1.1.49). Catalysed by glucose-6-phosphate 1-dehydrogenase: PADG_04200.
- D-Glucono-1,5-lactone 6-phosphate <=> 6-Phospho-D-gluconate. D-Glucono-1,5-lactone 6-phosphate + H2O <=> 6-Phospho-D-gluconate (R02035, EC 3.1.1.31). Catalysed by 6-phosphogluconolactonase: PADG_07771.
- 6-Phospho-D-gluconate <=> D-Ribulose 5-phosphate. 6-Phospho-D-gluconate + NADP+ <=> D-Ribulose 5-phosphate + CO2 + NADPH + H+ (R01528, EC 1.1.1.44). Catalysed by 6-phosphogluconate dehydrogenase: PADG_03651.
- 6-Phospho-D-gluconate <=> D-Ribulose 5-phosphate. 6-Phospho-D-gluconate + NAD+ <=> D-Ribulose 5-phosphate + CO2 + NADH + H+ (R10221, EC 1.1.1.343). Catalysed by 6-phosphogluconate dehydrogenase: PADG_03651.
- beta-D-Glucose 6-phosphate <=> D-Glucono-1,5-lactone 6-phosphate. beta-D-Glucose 6-phosphate + NAD+ <=> D-Glucono-1,5-lactone 6-phosphate + NADH + H+ (R10907, EC 1.1.1.363). Catalysed by glucose-6-phosphate 1-dehydrogenase: PADG_04200.
- alpha-D-Glucose 6-phosphate <=> beta-D-Fructose 6-phosphate (R02740, EC 5.3.1.9). Catalysed by glucose-6-phosphate isomerase: PADG_00451.
- alpha-D-Glucose 6-phosphate <=> D-Fructose 6-phosphate (R13199, EC 5.3.1.9). Catalysed by glucose-6-phosphate isomerase: PADG_00451.
- D-Glucose 1-phosphate <=> D-Glucose 6-phosphate (R08639, EC 5.4.2.2). Catalysed by phosphoglucomutase: PADG_06493, PADG_11132.
- D-Glucose 6-phosphate <=> D-Glucose. ATP + D-Glucose <=> ADP + D-Glucose 6-phosphate (R00299, EC 2.7.1.1). Catalysed by hexokinase: PADG_00393, PADG_03813, PADG_07950.
- D-Glucono-1,5-lactone <=> D-Gluconic acid. D-Glucono-1,5-lactone + H2O <=> D-Gluconic acid (R01519, EC 3.1.1.17). Catalysed by gluconolactonase: PADG_05855.
- D-Gluconic acid <=> 6-Phospho-D-gluconate. ATP + D-Gluconic acid <=> ADP + 6-Phospho-D-gluconate (R01737, EC 2.7.1.12). Catalysed by gluconokinase: PADG_01798.
- D-Glucose 6-phosphate <=> D-Fructose 6-phosphate (R00771, EC 5.3.1.9). Catalysed by glucose-6-phosphate isomerase: PADG_00451.
- D-Glucose 6-phosphate <=> 1D-myo-Inositol 3-phosphate (R07324, EC 5.5.1.4). Catalysed by myo-inositol-1-phosphate synthase: PADG_03278.
- 1D-myo-Inositol 3-phosphate <=> myo-Inositol. 1D-myo-Inositol 3-phosphate + H2O <=> myo-Inositol + Orthophosphate (R01187, EC 3.1.3.25). Catalysed by myo-inositol-1(or 4)-monophosphatase: PADG_00262.
- Starch <=> D-Glucose 1-phosphate. Starch + Orthophosphate <=> Amylose + D-Glucose 1-phosphate (R02111, EC 2.4.1.1). Catalysed by glycogen phosphorylase: PADG_02145; glycogen debranching enzyme: PADG_08019.
- Starch <=> Maltose + Dextrin. Starch <=> Dextrin + Maltose (R02112, EC 3.2.1.1). Catalysed by alpha-amylase: PADG_04432, PADG_06691.
- Maltodextrin <=> Maltose. Maltodextrin + H2O <=> Maltose (R11262, EC 3.2.1.1). Catalysed by alpha-amylase: PADG_04432, PADG_06691.
- alpha,alpha-Trehalose <=> D-Glucose. alpha,alpha-Trehalose + H2O <=> 2 D-Glucose (R00010, EC 3.2.1.28). Catalysed by alpha,alpha-trehalase: PADG_01484, PADG_08316.
- L-Homoserine <=> O-Succinyl-L-homoserine. Succinyl-CoA + L-Homoserine <=> CoA + O-Succinyl-L-homoserine (R01777, EC 2.3.1.46). Catalysed by homoserine O-acetyltransferase/O-succinyltransferase: PADG_02663.
- O-Succinyl-L-homoserine <=> Succinate + L-Cystathionine. O-Succinyl-L-homoserine + L-Cysteine <=> L-Cystathionine + Succinate (R03260, EC 2.5.1.48). Catalysed by cystathionine gamma-synthase: PADG_05918.
- Succinate <=> Succinyl-CoA. GTP + Succinate + CoA <=> GDP + Orthophosphate + Succinyl-CoA (R00432, EC 6.2.1.4). Catalysed by succinyl-CoA synthetase alpha subunit: PADG_02260, PADG_02910; succinyl-CoA synthetase beta subunit: PADG_00317.
- Succinate <=> Succinyl-CoA. ITP + Succinate + CoA <=> IDP + Orthophosphate + Succinyl-CoA (R00727, EC 6.2.1.4). Catalysed by succinyl-CoA synthetase alpha subunit: PADG_02260, PADG_02910; succinyl-CoA synthetase beta subunit: PADG_00317.
- Succinate <=> Fumarate. Quinone + Succinate <=> Hydroquinone + Fumarate (R02164, EC 1.3.5.1). Catalysed by succinate dehydrogenase (ubiquinone) flavoprotein subunit: PADG_00052, PADG_07475; succinate dehydrogenase (ubiquinone) iron-sulfur subunit: PADG_08013; succinate dehydrogenase (ubiquinone) cytochrome b560 subunit: PADG_07470; succinate dehydrogenase (ubiquinone) membrane anchor subunit: PADG_06764.
- L-Threonine <=> Glycine. L-Threonine <=> Glycine + Acetaldehyde (R00751, EC 4.1.2.48). Catalysed by threonine aldolase: PADG_03275.
- L-Threonine <=> 2-Oxobutanoate. L-Threonine <=> 2-Oxobutanoate + Ammonia (R00996, EC 4.3.1.19). Catalysed by threonine dehydratase: PADG_03047, PADG_06430; L-serine/L-threonine ammonia-lyase: PADG_04114.
- Fe-coproporphyrin III <=> Coproporphyrin III. Fe-coproporphyrin III + 2 H+ <=> Coproporphyrin III + Fe2+ (R11329, EC 4.99.1.9). Catalysed by protoporphyrin/coproporphyrin ferrochelatase: PADG_02701.
- Aminofructose 6-phosphate <=> Iminoerythrose 4-phosphate. Aminofructose 6-phosphate + D-Ribose 5-phosphate <=> Iminoerythrose 4-phosphate + Sedoheptulose 7-phosphate (R06590, EC 2.2.1.1). Catalysed by transketolase: PADG_04604.
- Cadaverine <=> 5-Aminopentanal. Cadaverine + H2O + Oxygen <=> 5-Aminopentanal + Ammonia + Hydrogen peroxide (R06740, EC 1.4.3.21). Catalysed by primary-amine oxidase: PADG_05360, PADG_07263, PADG_11154, PADG_11456.
- AMP <=> ADP. ADP + H2O <=> AMP + Orthophosphate (R00122, EC 3.6.1.5). Catalysed by Golgi apyrase: PADG_05467.
- AMP <=> ADP. ATP + AMP <=> 2 ADP (R00127, EC 2.7.4.3). Catalysed by adenylate kinase: PADG_08098; adenylate kinase: PADG_05890.
- AMP <=> IMP. AMP + H2O <=> IMP + Ammonia (R00181, EC 3.5.4.6). Catalysed by AMP deaminase: PADG_00009.
- IMP <=> 1-(5'-Phosphoribosyl)-5-formamido-4-imidazolecarboxamide. IMP + H2O <=> 1-(5'-Phosphoribosyl)-5-formamido-4-imidazolecarboxamide (R01127, EC 3.5.4.10). Catalysed by phosphoribosylaminoimidazolecarboxamide formyltransferase / IMP cyclohydrolase: PADG_04099.
- IMP <=> Xanthosine 5'-phosphate. IMP + NAD+ + H2O <=> Xanthosine 5'-phosphate + NADH + H+ (R01130, EC 1.1.1.205). Catalysed by IMP dehydrogenase: PADG_07585.
- Xanthosine <=> Xanthine. Xanthosine + Orthophosphate <=> Xanthine + alpha-D-Ribose 1-phosphate (R02297, EC 2.4.2.1). Catalysed by purine-nucleoside phosphorylase: PADG_08066.
- AMP <=> ADP. Nucleoside triphosphate + AMP <=> NDP + ADP (R00333, EC 2.7.4.10). Catalysed by nucleoside-triphosphate--adenylate kinase: PADG_07806.
- L-Asparagine <=> L-Aspartate. L-Asparagine + H2O <=> L-Aspartate + Ammonia (R00485, EC 3.5.1.1). Catalysed by L-asparaginase: PADG_03618.
- Sulfate <=> Adenylyl sulfate. ATP + Sulfate <=> Diphosphate + Adenylyl sulfate (R00529, EC 2.7.7.4). Catalysed by sulfate adenylyltransferase: PADG_06062.
- L-Asparagine <=> L-Aspartate. ATP + L-Aspartate + L-Glutamine + H2O <=> AMP + Diphosphate + L-Asparagine + L-Glutamate (R00578, EC 6.3.5.4). Catalysed by asparagine synthase (glutamine-hydrolysing): PADG_01952, PADG_08262.
- N-Acetylornithine <=> L-Ornithine. N-Acetylornithine + H2O <=> Acetate + L-Ornithine (R00669, EC 3.5.1.16). Catalysed by acetylornithine deacetylase: PADG_04062.
- Ethanol <=> Acetaldehyde. Ethanol + NADP+ <=> Acetaldehyde + NADPH + H+ (R00746, EC 1.1.1.2). Catalysed by alcohol dehydrogenase (NADP+): PADG_01835, PADG_04332.
- Ethanol <=> Acetaldehyde. Ethanol + NAD+ <=> Acetaldehyde + NADH + H+ (R00754, EC 1.1.1.1). Catalysed by S-(hydroxymethyl)glutathione dehydrogenase / alcohol dehydrogenase: PADG_03276; alcohol dehydrogenase, propanol-preferring: PADG_01174, PADG_11405.
- 5-Phosphoribosylamine <=> 5-Phospho-alpha-D-ribose 1-diphosphate. 5-Phosphoribosylamine + Diphosphate + L-Glutamate <=> L-Glutamine + 5-Phospho-alpha-D-ribose 1-diphosphate + H2O (R01072, EC 2.4.2.14). Catalysed by amidophosphoribosyltransferase: PADG_04721.
- L-Leucine <=> 4-Methyl-2-oxopentanoate. L-Leucine + 2-Oxoglutarate <=> 4-Methyl-2-oxopentanoate + L-Glutamate (R01090, EC 2.6.1.42). Catalysed by branched-chain amino acid aminotransferase: PADG_04570, PADG_08045.
- Butanoyl-CoA <=> Crotonoyl-CoA. Butanoyl-CoA + FAD <=> FADH2 + Crotonoyl-CoA (R01175, EC 1.3.3.6, 1.3.8.7). Catalysed by acyl-CoA oxidase: PADG_02991, PADG_05119, PADG_05120; acyl-CoA dehydrogenase: PADG_02244, PADG_06335; short-chain 2-methylacyl-CoA dehydrogenase: PADG_06805.
- alpha-D-Glucose <=> beta-D-Glucose (R01602, EC 5.1.3.3). Catalysed by aldose 1-epimerase: PADG_00793, PADG_05951.
- beta-D-Glucose <=> beta-D-Glucose 6-phosphate. ATP + beta-D-Glucose <=> ADP + beta-D-Glucose 6-phosphate (R01600, EC 2.7.1.1). Catalysed by hexokinase: PADG_00393, PADG_03813, PADG_07950.
- Apo-[acyl-carrier protein] <=> Acyl-carrier protein. CoA + Apo-[acyl-carrier protein] <=> Adenosine 3',5'-bisphosphate + Acyl-carrier protein (R01625, EC 2.7.8.7). Catalysed by holo-[acyl-carrier protein] synthase: PADG_08622.
- alpha-D-Glucose <=> alpha-D-Glucose 6-phosphate. ATP + alpha-D-Glucose <=> ADP + alpha-D-Glucose 6-phosphate (R01786, EC 2.7.1.1). Catalysed by hexokinase: PADG_00393, PADG_03813, PADG_07950.
- Homoisocitrate <=> 2-Oxoadipate. Homoisocitrate + NAD+ <=> 2-Oxoadipate + CO2 + NADH + H+ (R01934, EC 1.1.1.87). Catalysed by homoisocitrate dehydrogenase: PADG_01286.
- 2-Hexaprenyl-3-methyl-5-hydroxy-6-methoxy-1,4-benzoquinone <=> Ubiquinone-6. 2-Hexaprenyl-3-methyl-5-hydroxy-6-methoxy-1,4-benzoquinone + S-Adenosyl-L-methionine <=> Ubiquinone-6 + S-Adenosyl-L-homocysteine (R02175, EC 2.1.1.64). Catalysed by polyprenyldihydroxybenzoate methyltransferase / 3-demethylubiquinol 3-O-methyltransferase: PADG_01600.
- N-Acetylornithine <=> N-Acetyl-L-glutamate 5-semialdehyde. N-Acetylornithine + 2-Oxoglutarate <=> N-Acetyl-L-glutamate 5-semialdehyde + L-Glutamate (R02283, EC 2.6.1.11). Catalysed by acetylornithine aminotransferase: PADG_07029.
- Prunasin <=> Mandelonitrile. Prunasin + H2O <=> Mandelonitrile + D-Glucose (R02558, EC 3.2.1.21). Catalysed by beta-glucosidase: PADG_00483, PADG_03523, PADG_04704.
- Prunasin <=> Amygdalin. Prunasin + D-Glucose <=> Amygdalin + H2O (R02985, EC 3.2.1.21). Catalysed by beta-glucosidase: PADG_00483, PADG_03523, PADG_04704.
- (S)-3-Hydroxybutanoyl-CoA <=> Crotonoyl-CoA. (S)-3-Hydroxybutanoyl-CoA <=> Crotonoyl-CoA + H2O (R03026, EC 4.2.1.17). Catalysed by enoyl-CoA hydratase: PADG_01209.
- (S)-2-Methylbutanoyl-CoA <=> 2-Methylbut-2-enoyl-CoA. (S)-2-Methylbutanoyl-CoA + Acceptor <=> 2-Methylbut-2-enoyl-CoA + Reduced acceptor (R03172, EC 1.3.8.5, 1.3.8.7). Catalysed by acyl-CoA dehydrogenase: PADG_02244, PADG_06335; short-chain 2-methylacyl-CoA dehydrogenase: PADG_06805.
- Links (S)-2-Methylbutanoyl-CoA and CoA. (S)-2-Methylbutanoyl-CoA + Enzyme N6-(dihydrolipoyl)lysine <=> CoA + [Dihydrolipoyllysine-residue (2-methylpropanoyl)transferase] S-(2-methylbutanoyl)dihydrolipoyllysine (R03174, EC 2.3.1.168). Catalysed by 2-oxoisovalerate dehydrogenase E2 component (dihydrolipoyl transacylase): PADG_01797.
- Lathosterol <=> 5alpha-Cholest-8-en-3beta-ol (R03353, EC 5.3.3.5). Catalysed by cholestenol Delta-isomerase: PADG_00767.
- 5-Phosphoribosylamine <=> 5'-Phosphoribosylglycinamide. ATP + 5-Phosphoribosylamine + Glycine <=> ADP + Orthophosphate + 5'-Phosphoribosylglycinamide (R04144, EC 6.3.4.13). Catalysed by phosphoribosylamine--glycine ligase / phosphoribosylformylglycinamidine cyclo-ligase: PADG_06297.
- 5'-Phosphoribosylglycinamide <=> 5'-Phosphoribosyl-N-formylglycinamide. 10-Formyltetrahydrofolate + 5'-Phosphoribosylglycinamide <=> Tetrahydrofolate + 5'-Phosphoribosyl-N-formylglycinamide (R04325, EC 2.1.2.2). Catalysed by phosphoribosylglycinamide formyltransferase: PADG_07780.
- 5'-Phosphoribosyl-N-formylglycinamide <=> 2-(Formamido)-N1-(5'-phosphoribosyl)acetamidine. ATP + 5'-Phosphoribosyl-N-formylglycinamide + L-Glutamine + H2O <=> ADP + Orthophosphate + 2-(Formamido)-N1-(5'-phosphoribosyl)acetamidine + L-Glutamate (R04463, EC 6.3.5.3). Catalysed by phosphoribosylformylglycinamidine synthase: PADG_11972.
- 2-(Formamido)-N1-(5'-phosphoribosyl)acetamidine <=> Aminoimidazole ribotide. ATP + 2-(Formamido)-N1-(5'-phosphoribosyl)acetamidine <=> ADP + Orthophosphate + Aminoimidazole ribotide (R04208, EC 6.3.3.1). Catalysed by phosphoribosylamine--glycine ligase / phosphoribosylformylglycinamidine cyclo-ligase: PADG_06297.
- 1-(5-Phospho-D-ribosyl)-5-amino-4-imidazolecarboxylate <=> Aminoimidazole ribotide. 1-(5-Phospho-D-ribosyl)-5-amino-4-imidazolecarboxylate <=> Aminoimidazole ribotide + CO2 (R04209, EC 4.1.1.21). Catalysed by phosphoribosylaminoimidazole carboxylase: PADG_12229.
- 1-(5-Phospho-D-ribosyl)-5-amino-4-imidazolecarboxylate <=> 1-(5'-Phosphoribosyl)-5-amino-4-(N-succinocarboxamide)-imidazole. ATP + 1-(5-Phospho-D-ribosyl)-5-amino-4-imidazolecarboxylate + L-Aspartate <=> ADP + Orthophosphate + 1-(5'-Phosphoribosyl)-5-amino-4-(N-succinocarboxamide)-imidazole (R04591, EC 6.3.2.6). Catalysed by phosphoribosylaminoimidazole-succinocarboxamide synthase: PADG_06112.
- 1-(5'-Phosphoribosyl)-5-amino-4-(N-succinocarboxamide)-imidazole <=> 1-(5'-Phosphoribosyl)-5-amino-4-imidazolecarboxamide. 1-(5'-Phosphoribosyl)-5-amino-4-(N-succinocarboxamide)-imidazole <=> Fumarate + 1-(5'-Phosphoribosyl)-5-amino-4-imidazolecarboxamide (R04559, EC 4.3.2.2). Catalysed by adenylosuccinate lyase: PADG_04828.
- 1-(5'-Phosphoribosyl)-5-amino-4-imidazolecarboxamide <=> 1-(5'-Phosphoribosyl)-5-formamido-4-imidazolecarboxamide. 10-Formyltetrahydrofolate + 1-(5'-Phosphoribosyl)-5-amino-4-imidazolecarboxamide <=> Tetrahydrofolate + 1-(5'-Phosphoribosyl)-5-formamido-4-imidazolecarboxamide (R04560, EC 2.1.2.3). Catalysed by phosphoribosylaminoimidazolecarboxamide formyltransferase / IMP cyclohydrolase: PADG_04099.
- (2S,3S)-3-Hydroxy-2-methylbutanoyl-CoA <=> 2-Methylbut-2-enoyl-CoA. (2S,3S)-3-Hydroxy-2-methylbutanoyl-CoA <=> 2-Methylbut-2-enoyl-CoA + H2O (R04204, EC 4.2.1.17). Catalysed by enoyl-CoA hydratase: PADG_01209.
- Homoisocitrate <=> (Z)-But-1-ene-1,2,4-tricarboxylate. Homoisocitrate <=> (Z)-But-1-ene-1,2,4-tricarboxylate + H2O (R04371, EC 4.2.1.36). Catalysed by homoaconitate hydratase: PADG_06215.
- Lathosterol <=> 7-Dehydrocholesterol. Lathosterol + 2 Ferrocytochrome b5 + Oxygen + 2 H+ <=> 7-Dehydrocholesterol + 2 Ferricytochrome b5 + 2 H2O (R07215, EC 1.14.19.20). Catalysed by Delta7-sterol 5-desaturase: PADG_06181.
- 1,7-Dimethylxanthine <=> 1,7-Dimethyluric acid. 1,7-Dimethylxanthine + Oxygen + H2O <=> 1,7-Dimethyluric acid + Hydrogen peroxide (R07977, EC 1.17.3.2). Catalysed by xanthine dehydrogenase/oxidase: PADG_01660, PADG_06197.
- Versicolorone <=> Versiconol acetate. Versicolorone + NADPH + H+ + Oxygen <=> Versiconol acetate + NADP+ + H2O (R10478). Catalysed by hydroxyversicolorone monooxygenase: PADG_04703.
- Very-long-chain (3R)-3-hydroxyacyl-CoA <=> Very-long-chain 3-oxoacyl-CoA. Very-long-chain (3R)-3-hydroxyacyl-CoA + NADP+ <=> Very-long-chain 3-oxoacyl-CoA + NADPH + H+ (R10826, EC 1.1.1.330). Catalysed by 17beta-estradiol 17-dehydrogenase / very-long-chain 3-oxoacyl-CoA reductase: PADG_03198, PADG_07748.
- Very-long-chain (3R)-3-hydroxyacyl-CoA <=> Very-long-chain trans-2,3-dehydroacyl-CoA. Very-long-chain (3R)-3-hydroxyacyl-CoA <=> Very-long-chain trans-2,3-dehydroacyl-CoA + H2O (R10827, EC 4.2.1.134). Catalysed by very-long-chain (3R)-3-hydroxyacyl-CoA dehydratase: PADG_01997.
- Very-long-chain trans-2,3-dehydroacyl-CoA <=> Very-long-chain acyl-CoA. Very-long-chain acyl-CoA + NADP+ <=> Very-long-chain trans-2,3-dehydroacyl-CoA + NADPH + H+ (R10828, EC 1.3.1.93). Catalysed by very-long-chain enoyl-CoA reductase: PADG_01649.
- UDP-glucose <=> D-Glucose 1-phosphate. UTP + D-Glucose 1-phosphate <=> Diphosphate + UDP-glucose (R00289, EC 2.7.7.9). Catalysed by UTP--glucose-1-phosphate uridylyltransferase: PADG_04374.
- UDP-glucose <=> Amylose. UDP-glucose + Amylose <=> UDP + Amylose (R00292, EC 2.4.1.11). Catalysed by glycogen synthase: PADG_05778; glycogenin: PADG_00471.
- D-Fructose <=> D-Fructose 6-phosphate. ATP + D-Fructose <=> ADP + D-Fructose 6-phosphate (R00760, EC 2.7.1.1). Catalysed by hexokinase: PADG_00393, PADG_03813, PADG_07950.
- UDP-glucose <=> alpha,alpha'-Trehalose 6-phosphate. UDP-glucose + alpha-D-Glucose 6-phosphate <=> UDP + alpha,alpha'-Trehalose 6-phosphate (R02737, EC 2.4.1.15). Catalysed by trehalose 6-phosphate synthase: PADG_04900.
- (S)-3-Methyl-2-oxopentanoic acid + Enzyme N6-(lipoyl)lysine <=> [Dihydrolipoyllysine-residue (2-methylpropanoyl)transferase] S-(2-methylbutanoyl)dihydrolipoyllysine + CO2 (R04225, EC 1.2.4.4). Catalysed by 2-oxoisovalerate dehydrogenase E1 component subunit alpha: PADG_03514; 2-oxoisovalerate dehydrogenase E1 component subunit beta: PADG_03627.
- Episterol + 2 Ferrocytochrome b5 + Oxygen + 2 H+ <=> 5,7,24(28)-Ergostatrienol + 2 Ferricytochrome b5 + 2 H2O (R07505). Catalysed by Delta7-sterol 5-desaturase: PADG_06181.
- Enzyme N6-(dihydrolipoyl)lysine + NAD+ <=> Enzyme N6-(lipoyl)lysine + NADH + H+ (R07618, EC 1.8.1.4). Catalysed by dihydrolipoyl dehydrogenase: PADG_06494.

## Other genes on the map
- PADG_00714: pyruvate decarboxylase [K01568; EC 4.1.1.1]
- PADG_05657: uncharacterized protein [K01568; EC 4.1.1.1]
- PADG_08667: uncharacterized protein [K19200]
- PADG_06944: uncharacterized protein [K20247; EC 4.4.1.36]
- PADG_01164: trehalose-phosphatase [K22337]

## Modules complete in this genome
- Valine/isoleucine biosynthesis, pyruvate => valine / 2-oxobutanoate => isoleucine (M00019)
- Shikimate pathway, phosphoenolpyruvate + erythrose-4P => chorismate (M00022)
- Tryptophan biosynthesis, chorismate => tryptophan (M00023)
- Phenylalanine biosynthesis, chorismate => phenylpyruvate => phenylalanine (M00024)
- C10-C20 isoprenoid biosynthesis, non-plant eukaryotes (M00367)
- Histidine biosynthesis, PRPP => histidine (M00026)
- Glyoxylate cycle (M00012)
- Threonine biosynthesis, aspartate => homoserine => threonine (M00018)
- C5 isoprenoid biosynthesis, mevalonate pathway (M00095)
- Leucine biosynthesis, 2-oxoisovalerate => 2-oxoisocaproate (M00432)
- Heme biosynthesis, animals and fungi, glycine => heme (M00868)
- Ergothioneine biosynthesis, fungi, histidine => ergothioneine (M01061)
- Ferricrocin biosynthesis, ornithine => ferricrocin (M01070)

## Related pathways
- Glycolysis / Gluconeogenesis; Citrate cycle (TCA cycle); Pentose phosphate pathway; Ascorbate and aldarate metabolism; Steroid biosynthesis; Ubiquinone and other terpenoid-quinone biosynthesis; Arginine biosynthesis; Purine metabolism; Caffeine metabolism; Alanine, aspartate and glutamate metabolism; Aflatoxin biosynthesis; Glycine, serine and threonine metabolism; Monobactam biosynthesis; Cysteine and methionine metabolism; Valine, leucine and isoleucine degradation; Valine, leucine and isoleucine biosynthesis; Lysine biosynthesis; Penicillin and cephalosporin biosynthesis; Carbapenem biosynthesis; Histidine metabolism; Tryptophan metabolism; Phenylalanine, tyrosine and tryptophan biosynthesis; Phosphonate and phosphinate metabolism; Cyanoamino acid metabolism; Starch and sucrose metabolism; Glycerophospholipid metabolism; alpha-Linolenic acid metabolism; Glyoxylate and dicarboxylate metabolism; Butanoate metabolism; Riboflavin metabolism; Pantothenate and CoA biosynthesis; Porphyrin metabolism; Terpenoid backbone biosynthesis; Indole alkaloid biosynthesis; Carotenoid biosynthesis; Sesquiterpenoid and triterpenoid biosynthesis; Biosynthesis of various plant secondary metabolites
